n-Phenylalkanoic acid degradation in Shewanella sediminis
Subsystem of Shewanella_sediminis_HAW-EB3_SEED_model (yw595/SEED), a genome-scale metabolic model of Shewanella sediminis. It holds 8 reactions and 13 genes.

1. Hexanoyl-CoA:acetyl-CoA C-acyltransferase, EC 2.3.1.16
   Acetyl-CoA + Hexanoyl-CoA ⇌ CoA + 3-Oxooctanoyl-CoA  (cytosol)
   Genes: (peg.1566) or (peg.1731) or (peg.23) or (peg.3752)

2. Lauroyl-CoA:acetyl-CoA C-acyltransferase, EC 2.3.1.16
   Acetyl-CoA + Lauroyl-CoA ⇌ CoA + 3-Oxotetradecanoyl-CoA  (cytosol)
   Genes: (peg.1566) or (peg.1731) or (peg.23) or (peg.3752)

3. Palmitate:CoA ligase (AMP-forming), EC 6.2.1.3
   ATP + CoA + H+ + Palmitate → PPi + AMP + Palmitoyl-CoA  (cytosol)
   Genes: (peg.1609) or (peg.1774) or (peg.2427) or (peg.2701) or (peg.3339) or (peg.345) or (peg.3926) or (peg.4744)

4. myristoyl-CoA:acetylCoA C-myristoyltransferase, EC 2.3.1.16
   Acetyl-CoA + Myristoyl-CoA ⇌ CoA + 3-Oxopalmitoyl-CoA  (cytosol)
   Genes: (peg.1566) or (peg.1731) or (peg.23) or (peg.3752)

5. Acetyl-CoA:acetyl-CoA C-acetyltransferase, EC 2.3.1.9
   Acetyl-CoA + Butyryl-CoA ⇌ CoA + 3-Oxohexanoyl-CoA  (cytosol)
   Genes: (peg.1566) or (peg.1731) or (peg.23) or (peg.3752) or (peg.3938)

6. Decanoyl-CoA:acetyl-CoA C-acyltransferase, EC 2.3.1.16
   Acetyl-CoA + Decanoyl-CoA ⇌ CoA + 3-Oxododecanoyl-CoA  (cytosol)
   Genes: (peg.1566) or (peg.1731) or (peg.23) or (peg.3752)

7. Acetyl-CoA:acetyl-CoA C-acetyltransferase, EC 2.3.1.9
   2 Acetyl-CoA ⇌ CoA + Acetoacetyl-CoA  (cytosol)
   Genes: (peg.1566) or (peg.1731) or (peg.23) or (peg.3752) or (peg.3938)

8. Octanoyl-CoA:acetyl-CoA C-acyltransferase, EC 2.3.1.16
   Acetyl-CoA + Octanoyl-CoA ⇌ CoA + 3-Oxodecanoyl-CoA  (cytosol)
   Genes: (peg.1566) or (peg.1731) or (peg.23) or (peg.3752)

Genes: peg.1566, peg.1731, peg.23, peg.3752, peg.1609, peg.1774, peg.2427, peg.2701, peg.3339, peg.345, peg.3926, peg.4744, peg.3938